Pyrimidine metabolism in Mycobacterium tuberculosis H37Rv
Subsystem of sMtb_sbml_2 (erolkavvas/iEK1011_materials), a genome-scale metabolic model of Mycobacterium tuberculosis H37Rv. It holds 31 reactions and 24 genes.

1. R01570 (DEOA), EC 2.4.2.4
   Orthophosphate + Thymidine ⇌ Thymine + 2-Deoxy-D-ribose 1-phosphate  (cytoplasm)
   Genes: deoA [Rv3314c]

2. R00156 (NDK3), EC 2.7.4.6
   ATP + UDP ⇌ ADP + UTP  (cytoplasm)
   Genes: ndkA [Rv2445c]

3. R00571 (PYRG1), EC 6.3.4.2
   ATP + NH3 + UTP → ADP + Orthophosphate + CTP  (cytoplasm)
   Genes: pyrG [Rv1699]

4. R00570 (NDK6), EC 2.7.4.6
   ATP + CDP ⇌ ADP + CTP  (cytoplasm)
   Genes: ndkA [Rv2445c]

5. R00573 (PYRG2), EC 6.3.4.2
   ATP + H2O + L-Glutamine + UTP → ADP + Orthophosphate + L-Glutamate + CTP  (cytoplasm)
   Genes: pyrG [Rv1699]

6. R00575 (CARA), EC 6.3.5.5
   2 ATP + H2O + L-Glutamine + Carbonic acid → 2 ADP + Orthophosphate + L-Glutamate + Carbamoyl phosphate  (cytoplasm)
   Genes: carA [Rv1383] and carB [Rv1384]

7. R01397 (PYRB), EC 2.1.3.2
   L-Aspartate + Carbamoyl phosphate → Orthophosphate + N-Carbamoyl-L-aspartate  (cytoplasm)
   Genes: pyrB [Rv1380]

8. R01993 (PYRC), EC 3.5.2.3
   N-Carbamoyl-L-aspartate ⇌ H2O + (S)-Dihydroorotate  (cytoplasm)
   Genes: pyrC [Rv1381]

9. R01867 (PYRD2), EC 1.3.98.1
   Fumarate + (S)-Dihydroorotate → Succinate + Orotate  (cytoplasm)
   Genes: pyrD [Rv2139]

10. R01870 (PYRE), EC 2.4.2.10
   Orotate + 5-Phospho-alpha-D-ribose 1-diphosphate → Diphosphate + Orotidine 5-phosphate  (cytoplasm)
   Genes: pyrE [Rv0382c]

11. R00965 (PYRF), EC 4.1.1.23
   Orotidine 5-phosphate → CO2 + UMP  (cytoplasm)
   Genes: pyrF [Rv1385]

12. R00966 (UPP), EC 2.4.2.9
   Diphosphate + UMP ⇌ Uracil + 5-Phospho-alpha-D-ribose 1-diphosphate  (cytoplasm)
   Genes: upp [Rv3309c]

13. R01055 (TRUB), EC 4.2.1.70
   Uracil + D-Ribose 5-phosphate ⇌ H2O + Pseudouridine 5-phosphate  (cytoplasm)
   Genes: truB [Rv2793c]

14. R00976 (BARB), EC 1.17.99.4
   H2O + NAD+ + Uracil ⇌ H+ + NADH + Barbiturate  (cytoplasm)

15. R00158 (CMK1), EC 2.7.4.14
   ATP + UMP ⇌ ADP + UDP  (cytoplasm)
   Genes: cmk [Rv1712]

16. PYRD1, EC 1.3.98.1
   Oxygen + (S)-Dihydroorotate → Hydrogen peroxide + Orotate  (cytoplasm)
   Genes: pyrD [Rv2139]

17. R01878 (CDD), EC 3.5.4.5
   H2O + Cytidine ⇌ NH3 + Uridine  (cytoplasm)
   Genes: cdd [Rv3315c]

18. R00512 (CMK2), EC 2.7.4.14
   ATP + CMP ⇌ ADP + CDP  (cytoplasm)
   Genes: cmk [Rv1712]

19. R02024 (NRDE2), EC 1.17.4.1
   Thioredoxin + CDP → H2O + Thioredoxin disulfide + dCDP  (cytoplasm)
   Genes: nrdE [Rv3051c] and nrdF2 [Rv3048c]

20. R02326 (NDK7), EC 2.7.4.6
   ATP + dCDP → ADP + dCTP  (cytoplasm)
   Genes: ndkA [Rv2445c]

21. R02325 (DCD), EC 3.5.4.13
   H2O + dCTP → NH3 + dUTP  (cytoplasm)
   Genes: dcd [Rv0321]

22. R02331 (NDK8), EC 2.7.4.6
   ATP + dUDP ⇌ ADP + dUTP  (cytoplasm)
   Genes: ndkA [Rv2445c]

23. R02100 (DUT), EC 3.6.1.23
   H2O + dUTP → Diphosphate + dUMP  (cytoplasm)
   Genes: dut [Rv2697c]

24. R06613 (THYX), EC 2.1.1.148
   H+ + NADPH + dUMP + 5,10-Methylenetetrahydrofolate ⇌ NADP+ + dTMP + Tetrahydrofolate  (cytoplasm)
   Genes: thyX [Rv2754c]

25. R02094 (TMK), EC 2.7.4.9
   ATP + dTMP ⇌ ADP + dTDP  (cytoplasm)
   Genes: tmk [Rv3247c]

26. R02093 (NDK5), EC 2.7.4.6
   ATP + dTDP ⇌ ADP + dTTP  (cytoplasm)
   Genes: ndkA [Rv2445c]

27. R02101 (THYA), EC 2.1.1.45
   dUMP + 5,10-Methylenetetrahydrofolate ⇌ dTMP + Dihydrofolate  (cytoplasm)
   Genes: thyA [Rv2764c]

28. R01668 (DCMP), EC 3.6.1.12
   H2O + dCTP → Diphosphate + dCMP  (cytoplasm)

29. R01665 (CMK3), EC 2.7.4.14
   ATP + dCMP ⇌ ADP + dCDP  (cytoplasm)
   Genes: cmk [Rv1712]

30. R02016 (TRXB2), EC 1.8.1.9
   H+ + NADPH + Thioredoxin disulfide → NADP+ + Thioredoxin  (cytoplasm)
   Genes: trxB2 [Rv3913]

31. R02018 (NRDZ2), EC 1.17.4.1
   Thioredoxin + UDP → H2O + Thioredoxin disulfide + dUDP  (cytoplasm)
   Genes: (nrdE [Rv3051c] and nrdF2 [Rv3048c]) or (nrdZ [Rv0570] and nrdF1 [Rv1981c])

Genes: tmk, nrdE, nrdF2, dcd, pyrD, deoA, truB, upp, cmk, pyrF, ndkA, trxB2, carA, carB, thyX, pyrB, pyrC, dut, pyrG, cdd, nrdZ, nrdF1, thyA, pyrE